Cardiolipin Biosynthesis CL(a-13:0/a-13:0/a-21:0/18:2(9Z,11Z)) (SMP0043715, PW044619)

Organism: Homo sapiens
Category: Disease

Summary
Cardiolipin (CL) is an important component of the inner mitochondrial membrane where it constitutes about 20% of the total lipid composition. It is essential for the optimal function of numerous enzymes that are involved in mitochondrial energy metabolism. (Wikipedia) Cardiolipin biosynthesis occurs mainly in the mitochondria, but there also exists an alternative synthesis route for CDP-diacylglycerol that takes place in the endoplasmic reticulum. This second route may supplement this pathway. All membrane-localized enzymes are coloured dark green in the image. First, dihydroxyacetone phosphate (or glycerone phosphate) from glycolysis is used by the cytosolic enzyme glycerol-3-phosphate dehydrogenase [NAD(+)] to synthesize sn-glycerol 3-phosphate. Second, the mitochondrial outer membrane enzyme glycerol-3-phosphate acyltransferase esterifies an acyl-group to the sn-1 position of sn-glycerol 3-phosphate to form 1-acyl-sn-glycerol 3-phosphate (lysophosphatidic acid or LPA). Third, the enzyme 1-acyl-sn-glycerol-3-phosphate acyltransferase converts LPA into phosphatidic acid (PA or 1,2-diacyl-sn-glycerol 3-phosphate) by esterifying an acyl-group to the sn-2 position of the glycerol backbone. PA is then transferred to the inner mitochondrial membrane to continue cardiolipin synthesis. Fourth, magnesium-dependent phosphatidate cytidylyltransferase catalyzes the conversion of PA into CDP-diacylglycerol. Fifth, CDP-diacylglycerol--glycerol-3-phosphate 3-phosphatidyltransferase synthesizes phosphatidylglycerophosphate (PGP). Sixth, phosphatidylglycerophosphatase and protein-tyrosine phosphatase dephosphorylates PGP to form phosphatidylglycerol (PG). Last, cardiolipin synthase catalyzes the synthesis of cardiolipin by transferring a phosphatidyl group from a second CDP-diacylglycerol to PG. It requires a divalent metal cation cofactor. Newly synthesized cardiolipins undergo remodeling, a process carried out by the enzyme tafazzin. A mutated tafazzin gene disrupts this post-synthetic remodeling and causes Barth syndrome (BTHS), an X-linked human disease (PMID: 16973164). BTHS patients seem to lack acyl specificity and consequently, many potential cardiolipin species can exist (PMID: 16226238).

Reactions and transport
1. NADH + Dihydroxyacetone phosphate + Hydrogen Ion => NAD + Glycerol 3-phosphate; enzyme: Glycerol-3-phosphate dehydrogenase [NAD(+)], cytoplasmic (GPD1)
2. Anteisotridecanoyl-CoA + Glycerol 3-phosphate => Coenzyme A + LPA(a-13:0/0:0); enzyme: Glycerol-3-phosphate acyltransferase 1, mitochondrial (GPAM)
3. Anteisotridecanoyl-CoA + LPA(a-13:0/0:0) => Coenzyme A + PA(a-13:0/a-13:0); enzyme: 1-acyl-sn-glycerol-3-phosphate acyltransferase epsilon (AGPAT5)
4. Cytidine triphosphate + PA(a-13:0/a-13:0) => CDP-DG(a-13:0/a-13:0) + Pyrophosphate; enzyme: Phosphatidate cytidylyltransferase 2 (CDS2); EC 2.7.7.41
5. CDP-DG(a-13:0/a-13:0) + Glycerol 3-phosphate => Cytidine monophosphate + PGP(a-13:0/a-13:0); enzyme: CDP-diacylglycerol--glycerol-3-phosphate 3-phosphatidyltransferase, mitochondrial (PGS1); EC 2.7.8.5
6. Water + PGP(a-13:0/a-13:0) => Phosphate + PG(a-13:0/a-13:0); enzyme: Phosphatidylglycerophosphatase and protein-tyrosine phosphatase 1 (PTPMT1)
7. PG(a-13:0/a-13:0) + CDP-DG(a-21:0/18:2(9Z,11Z)) => Cytidine monophosphate + CL(a-13:0/a-13:0/a-21:0/18:2(9Z,11Z)); enzyme: Cardiolipin synthase (CRLS1)

Linked pathways
Glycolysis via Dihydroxyacetone phosphate

Proteins
Phosphatidate cytidylyltransferase 2 (CDS2, O95674); Cardiolipin synthase (CRLS1, Q9UJA2); CDP-diacylglycerol--glycerol-3-phosphate 3-phosphatidyltransferase, mitochondrial (PGS1, Q32NB8); Glycerol-3-phosphate acyltransferase 1, mitochondrial (GPAM, Q9HCL2); Glycerol-3-phosphate dehydrogenase [NAD(+)], cytoplasmic (GPD1, P21695); Phosphatidylglycerophosphatase and protein-tyrosine phosphatase 1 (PTPMT1, Q8WUK0); 1-acyl-sn-glycerol-3-phosphate acyltransferase epsilon (AGPAT5, Q9NUQ2)

Metabolites
Anteisotridecanoyl-CoA; CDP-DG(a-13:0/a-13:0); CDP-DG(a-21:0/18:2(9Z,11Z)); CL(a-13:0/a-13:0/a-21:0/18:2(9Z,11Z)); Coenzyme A; Cytidine monophosphate; Cytidine triphosphate; Dihydroxyacetone phosphate; Glycerol 3-phosphate; Hydrogen Ion; LPA(a-13:0/0:0); NAD; NADH; PA(a-13:0/a-13:0); PG(a-13:0/a-13:0); PGP(a-13:0/a-13:0); Phosphate; Pyrophosphate; Water

References
PMID 16678169, PMID 21173190, PMID 22409430, PMID 18238778, PMID 16460752, PMID 24549054, PMID 7772607, PMID 14702039, PMID 17974005